Agrobacterium tumefaciens str. C58 (ModelSEED/ProjectNotebooks): Pantothenate and CoA biosynthesis
Organism: Agrobacterium fabrum str. C58
11 reactions and 10 genes.
The model file names no subsystems; reactions are grouped by the subsystem or pathway that their identifiers have in BiGG, VMH, KEGG or MetaCyc, so a group may be only a fragment of its pathway.

1. CoA:apo-[acyl-carrier-protein] pantetheinephosphotransferase, EC 2.7.8.-, 2.7.8.7
   CoA + apo-ACP <=> Adenosine 3-5-bisphosphate + ACP  (cytosol)
   Genes: peg_2133

2. ATP:pantothenate 4'-phosphotransferase, EC 2.7.1.33
   PAN + ATP <=> ADP + 4-phosphopantothenate  (cytosol)
   Genes: peg_647

3. (R)-4'-Phosphopantothenate:L-cysteine ligase, EC 6.3.2.5, 6.3.2.51
   L-Cysteine + ATP + 4-phosphopantothenate => (R)-4'-Phosphopantothenoyl-L-cysteine + PPi + AMP  (cytosol)
   Genes: peg_768

4. N-[(R)-4'-Phosphopantothenoyl]-L-cysteine carboxy-lyase, EC 4.1.1.36
   (R)-4'-Phosphopantothenoyl-L-cysteine + H+ => CO2 + Phosphopantetheine  (cytosol)
   Genes: peg_768

5. ATP:pantetheine-4'-phosphate adenylyltransferase, EC 2.7.7.3
   Phosphopantetheine + ATP <=> PPi + Dephospho-CoA  (cytosol)
   Genes: peg_2728

6. ATP:dephospho-CoA 3'-phosphotransferase, EC 2.7.1.24
   Dephospho-CoA + ATP => CoA + ADP  (cytosol)
   Genes: peg_604

7. phosphopantothenate-cysteine ligase, EC 6.3.2.5
   CTP + L-Cysteine + 4-phosphopantothenate => (R)-4'-Phosphopantothenoyl-L-cysteine + PPi + CMP  (cytosol)
   Genes: peg_768

8. 2,3-Dihydroxy-3-methylbutanoate:NADP+ oxidoreductase (isomerizing), EC 1.1.1.86
   NADPH + H+ + ALCTT <=> 2,3-Dihydroxy-isovalerate + NADP  (cytosol)
   Genes: peg_375

9. 2,3-Dihydroxy-3-methylbutanoate hydro-lyase, EC 4.2.1.9
   2,3-Dihydroxy-isovalerate => H2O + 3-Methyl-2-oxobutanoate  (cytosol)
   Genes: peg_277 or peg_3325 or peg_3251

10. 5,10-Methylenetetrahydrofolate:3-methyl-2-oxobutanoate, EC 2.1.2.11
   H2O + 3-Methyl-2-oxobutanoate + 5-10-Methylenetetrahydrofolate <=> Tetrahydrofolate + 2-Dehydropantoate  (cytosol)
   Genes: peg_3878

11. (R)-Pantoate:NADP+ 2-oxidoreductase, EC 1.1.1.169
   Pantoate + NADP <=> NADPH + H+ + 2-Dehydropantoate  (cytosol)
   Genes: peg_375

Genes: peg_2133, peg_3878, peg_647, peg_768, peg_604, peg_2728, peg_375, peg_277, peg_3325, peg_3251